Galactose metabolism in Haemophilus influenzae biotype aegyptius
Subsystem of 725.21 (emmamglass/Bacterial_Pathogens_GENRE_Database), a genome-scale metabolic model of Haemophilus influenzae biotype aegyptius. It holds 7 reactions and 5 genes.
The model file names no subsystems; reactions are grouped by the subsystem or pathway that their identifiers have in BiGG, VMH, KEGG or MetaCyc, so a group may be only a fragment of its pathway.
Gene identifiers with a prefix, such as hif:HIBPF_12670, appear to be sequence matches in KEGG and can belong to other species.

1. CTP:D-Tagatose 6-phosphate 1-phosphotransferase, EC 2.7.1.11
   D-Tagatose 6-phosphate + CTP <=> CDP + D-Tagatose 1,6-biphosphate + H+  (cytosol)
   Genes: hif:HIBPF_12670

2. ITP:D-Tagatose 6-phosphate 1-phosphotransferase, EC 2.7.1.11
   ITP + D-Tagatose 6-phosphate <=> IDP + H+ + D-Tagatose 1,6-biphosphate  (cytosol)
   Genes: hif:HIBPF_12670

3. UTP:D-Tagatose 6-phosphate 1-phosphotransferase, EC 2.7.1.11
   UTP + D-Tagatose 6-phosphate <=> UDP + H+ + D-Tagatose 1,6-biphosphate  (cytosol)
   Genes: hif:HIBPF_12670

4. ATP:D-tagatose-6-phosphate 1-phosphotransferase, EC 2.7.1.11, 2.7.1.144, 2.7.1.56
   ATP + D-Tagatose 6-phosphate <=> ADP + H+ + D-Tagatose 1,6-biphosphate  (cytosol)
   Genes: hif:HIBPF_12670

5. 4-epimerase, EC 5.1.3.2
   UDP-glucose <=> UDP-galactose  (cytosol)
   Genes: hif:HIBPF_03010 or chy:CHY_0545

6. UDPglucose:alpha-D-galactose-1-phosphate uridylyltransferase, EC 2.7.7.12
   UDP-glucose + D-Galactose 1-phosphate <=> UDP-galactose + Glucose-1-phosphate  (cytosol)
   Genes: hif:HIBPF_14880

7. ATP:D-galactose 1-phosphotransferase, EC 2.7.1.6
   Galactose + ATP <=> D-Galactose 1-phosphate + ADP + H+  (cytosol)
   Genes: hif:HIBPF_14890